Glycerophospholipid Metabolism in Escherichia coli (genome 562.50520) (part 2 of 2)
Subsystem of BiGGr 562_50520, a genome-scale metabolic model of Escherichia coli (genome 562.50520). It holds 246 reactions and 26 genes.
The model file names no subsystems; reactions are grouped by the subsystem or pathway that their identifiers have in BiGG, VMH, KEGG or MetaCyc, so a group may be only a fragment of its pathway.

reaction | equation | compartment | EC | gene rule | PMID
__Ecoli_panGEMs__CDAPPA180: CDP-Diacylglycerol pyrophostatase (n-C18:0) | CDP-1,2-dioctadecanoylglycerol + H2O => 1,2-dioctadecanoyl-sn-glycerol 3-phosphate + cytidine 5'-monophosphate(2-) + 2 hydron | cytosol | - | IGLLOCOK_03635 | -
__Ecoli_panGEMs__CDAPPA140: CDP-Diacylglycerol pyrophostatase (n-C14:0) | CDP-1,2-ditetradecanoylglycerol + H2O => cytidine 5'-monophosphate(2-) + 2 hydron + 1,2-dimyrsitoylphosphatidate(2-) | cytosol | - | IGLLOCOK_03635 | -
__Ecoli_panGEMs__PSSA181: Phosphatidylserine syntase (n-C18:1) | CDP-1,2-dioctadec-11-enoylglycerol + L-serine => Phosphatidylserine (dioctadec-11-enoyl, n-C18:1) + cytidine 5'-monophosphate(2-) + hydron | cytosol | - | IGLLOCOK_02209 | -
__Ecoli_panGEMs__PSSA161: Phosphatidylserine syntase (n-C16:1) | CDP-1,2-dihexadec-9-enoylglycerol + L-serine => Phosphatidylserine (dihexadec-9-enoyl, n-C16:1) + cytidine 5'-monophosphate(2-) + hydron | cytosol | - | IGLLOCOK_02209 | -
__Ecoli_panGEMs__PSSA160: Phosphatidylserine syntase (n-C16:0) | CDP-dipalmitoyl-sn-glycerol(2-) + L-serine => Phosphatidylserine (dihexadecanoyl, n-C16:0) + cytidine 5'-monophosphate(2-) + hydron | cytosol | - | IGLLOCOK_02209 | -
__Ecoli_panGEMs__PSSA141: Phosphatidylserine syntase (n-C14:1) | CDP-1,2-ditetradec-7-enoylglycerol + L-serine => Phosphatidylserine (ditetradec-7-enoyl, n-C14:1) + cytidine 5'-monophosphate(2-) + hydron | cytosol | - | IGLLOCOK_02209 | -
GPDDA5: Glycerophosphodiester phosphodiesterase (Glycerophosphoinositol) | 1-(sn-glycero-3-O-phosphonato)-1D-myo-inositol + H2O => sn-glycerol 3-phosphate(2-) + hydron + myo-inositol | cytosol | 3.1.4.44 | IGLLOCOK_03111 | -
GPDDA1pp: Glycerophosphodiester phosphodiesterase (Glycerophosphocholine) | choline alfoscerate + H2O => choline + sn-glycerol 3-phosphate(2-) + hydron | periplasm | 3.1.4.2, 3.1.4.46 | IGLLOCOK_01881 | -
GPDDA5pp: Glycerophosphodiester phosphodiesterase (Glycerophosphoinositol) | 1-(sn-glycero-3-O-phosphonato)-1D-myo-inositol + H2O => sn-glycerol 3-phosphate(2-) + hydron + myo-inositol | periplasm | 3.1.4.44 | IGLLOCOK_01881 | -
GPDDA3pp: Glycerophosphodiester phosphodiesterase (Glycerophosphoserine) | sn-glycero-3-phosphoserine(1-) + H2O => sn-glycerol 3-phosphate(2-) + hydron + L-serine | periplasm | 3.1.4.46 | IGLLOCOK_01881 | -
__Ecoli_panGEMs__PLIPA1E140pp: Phospholipase A1 (phosphatidylethanolamine, n-C14:0) (periplasm) | Phosphatidylethanolamine (ditetradecanoyl, n-C14:0) + H2O => PE(0:0/14:0) + hydron + tetradecanoate | periplasm | - | IGLLOCOK_03522 | -
LPLIPAL2E140: Lysophospholipase L2 (2-acylglycerophosphoethanolamine, n-C14:0) | PE(0:0/14:0) + H2O => glycerophosphatidylethanolamine + hydron + tetradecanoate | cytosol | - | IGLLOCOK_03526 | -
PLIPA1E160pp: Phospholipase A1 (phosphatidylethanolamine, n-C16:0) (periplasm) | H2O + 1,2-dihexadecanoyl-sn-glycero-3-phosphoethanolamine zwitterion => 2-hexadecanoyl-sn-glycero-3-phosphoethanolamine zwitterion + hydron + hexadecanoate | periplasm | 3.1.1.32 | IGLLOCOK_03522 | -
__Ecoli_panGEMs__PLIPA1E161pp: Phospholipase A1 (phosphatidylethanolamine, n-C16:1) (periplasm) | Phosphatidylethanolamine (dihexadec-9enoyl, n-C16:1) + H2O => 2-Acyl-sn-glycero-3-phosphoethanolamine (n-C16:1) + hydron + palmitoleate | periplasm | - | IGLLOCOK_03522 | -
LPLIPAL2E180: Lysophospholipase L2 (2-acylglycerophosphoethanolamine, n-C18:0) | 2-octadecanoyl-sn-glycero-3-phosphoethanolamine + H2O => glycerophosphatidylethanolamine + hydron + octadecanoate | cytosol | 3.1.1.5 | IGLLOCOK_03526 | -
__Ecoli_panGEMs__LPLIPAL2G161: Lysophospholipase L2 (2-acylglycerophosphoglycerol, n-C16:1) | 2-Acyl-sn-glycero-3-phosphoglycerol (n-C16:1) + H2O => sn-glycero-3-phosphoglycerol(1-) + hydron + palmitoleate | cytosol | - | IGLLOCOK_03526 | -
__Ecoli_panGEMs__LPLIPAL2G181: Lysophospholipase L2 (2-acylglycerophosphoglycerol, n-C18:1) | 2-Acyl-sn-glycero-3-phosphoglycerol (n-C18:1) + H2O => sn-glycero-3-phosphoglycerol(1-) + hydron + oleate | cytosol | - | IGLLOCOK_03526 | -
__Ecoli_panGEMs__LPLIPAL2E141: Lysophospholipase L2 (2-acylglycerophosphoethanolamine, n-C14:1) | 2-Acyl-sn-glycero-3-phosphoethanolamine (n-C14:1) + H2O => glycerophosphatidylethanolamine + hydron + myristoleate | cytosol | - | IGLLOCOK_03526 | -
__Ecoli_panGEMs__LPLIPAL2E161: Lysophospholipase L2 (2-acylglycerophosphoethanolamine, n-C16:1) | 2-Acyl-sn-glycero-3-phosphoethanolamine (n-C16:1) + H2O => glycerophosphatidylethanolamine + hydron + palmitoleate | cytosol | - | IGLLOCOK_03526 | -
__Ecoli_panGEMs__LPLIPAL2E181: Lysophospholipase L2 (2-acylglycerophosphoethanolamine, n-C18:1) | 2-Acyl-sn-glycero-3-phosphoethanolamine (n-C18:1) + H2O => glycerophosphatidylethanolamine + hydron + oleate | cytosol | - | IGLLOCOK_03526 | -
__Ecoli_panGEMs__LPLIPAL2G180: Lysophospholipase L2 (2-acylglycerophosphoglycerol, n-C18:0) | 2-Acyl-sn-glycero-3-phosphoglycerol (n-C18:0) + H2O => sn-glycero-3-phosphoglycerol(1-) + hydron + octadecanoate | cytosol | - | IGLLOCOK_03526 | -
__Ecoli_panGEMs__LPLIPAL2G141: Lysophospholipase L2 (2-acylglycerophosphoglycerol, n-C14:1) | 2-Acyl-sn-glycero-3-phosphoglycerol (n-C14:1) + H2O => sn-glycero-3-phosphoglycerol(1-) + hydron + myristoleate | cytosol | - | IGLLOCOK_03526 | -
__Ecoli_panGEMs__PLIPA1E120pp: Phospholipase A1 (phosphatidylethanolamine, n-C12:0) (periplasm) | Phosphatidylethanolamine (didodecanoyl, n-C12:0) + H2O => 2-Acyl-sn-glycero-3-phosphoethanolamine (n-C12:0) + dodecanoate + hydron | periplasm | - | IGLLOCOK_03522 | -
__Ecoli_panGEMs__PLIPA1E181pp: Phospholipase A1 (phosphatidylethanolamine, n-C18:1) (periplasm) | Phosphatidylethanolamine (dioctadec-11-enoyl, n-C18:1) + H2O => 2-Acyl-sn-glycero-3-phosphoethanolamine (n-C18:1) + hydron + oleate | periplasm | - | IGLLOCOK_03522 | -
__Ecoli_panGEMs__PGPP140pp: Phosphatidylglycerol phosphate phosphatase (periplasm, n-C14:0) | Phosphatidylglycerophosphate (ditetradecanoyl, n-C14:0) + H2O => Phosphatidylglycerol (ditetradecanoyl, n-C14:0) + phosphate | periplasm | - | IGLLOCOK_04588 or IGLLOCOK_00776 | -
__Ecoli_panGEMs__PLIPA1G140pp: Phospholipase A1 (phosphatidylglycerol, n-C14:0) (periplasm) | Phosphatidylglycerol (ditetradecanoyl, n-C14:0) + H2O => 2-Acyl-sn-glycero-3-phosphoglycerol (n-C14:0) + hydron + tetradecanoate | periplasm | - | IGLLOCOK_03522 | -
__Ecoli_panGEMs__PLIPA2G140pp: Phospholipase A2 (phosphatidylglycerol, n-C14:0) (periplasm) | Phosphatidylglycerol (ditetradecanoyl, n-C14:0) + H2O => 1-tetradecanoyl-sn-glycero-3-phospho-(1'-sn-glycerol)(1-) + hydron + tetradecanoate | periplasm | - | IGLLOCOK_03522 | -
LPLIPAL1G140pp: Lysophospholipase L1 (2-acylglycerophosphoglycerol, n-C14:0) (periplasm) | 1-tetradecanoyl-sn-glycero-3-phospho-(1'-sn-glycerol)(1-) + H2O => sn-glycero-3-phosphoglycerol(1-) + hydron + tetradecanoate | periplasm | - | IGLLOCOK_04669 | -
GPDDA4pp: Glycerophosphodiester phosphodiesterase (Glycerophosphoglycerol) | sn-glycero-3-phosphoglycerol(1-) + H2O => sn-glycerol 3-phosphate(2-) + glycerol + hydron | periplasm | 3.1.4.46 | IGLLOCOK_01881 | -
__Ecoli_panGEMs__CLPNS180pp: Cardiolipin synthase (periplasmic, n-C18:0) | 2 Phosphatidylglycerol (dioctadecanoyl, n-C18:0) <=> Cardiolipin (tetraoctadecanoyl, n-C18:0) + glycerol | periplasm | - | IGLLOCOK_00742 or IGLLOCOK_00188 | -
__Ecoli_panGEMs__CLPNH180pp: Cardiolipin hydrolase (periplasm, n-C18:0) | Cardiolipin (tetraoctadecanoyl, n-C18:0) + H2O => 1,2-dioctadecanoyl-sn-glycerol 3-phosphate + Phosphatidylglycerol (dioctadecanoyl, n-C18:0) + hydron | periplasm | - | - | -
__Ecoli_panGEMs__PAPA180pp: Phosphatidate phosphatase (periplasmic, n-C18:0) | 1,2-dioctadecanoyl-sn-glycerol 3-phosphate + H2O => 1,2-dioctadecanoyl-sn-glycerol + phosphate | periplasm | - | IGLLOCOK_00776 | -
__Ecoli_panGEMs__PLIPA2A180pp: Phospholipase A2 (phosphatidate, n-C18:0) (periplasm) | 1,2-dioctadecanoyl-sn-glycerol 3-phosphate + H2O => 1-stearoyl-sn-glycero-3-phosphate(2-) + hydron + octadecanoate | periplasm | - | IGLLOCOK_03522 | -
LPLIPAL1A180pp: Lysophospholipase L1 (2-acylglycerophosphotidate, n-C18:0) (periplasm) | 1-stearoyl-sn-glycero-3-phosphate(2-) + H2O => sn-glycerol 3-phosphate(2-) + hydron + octadecanoate | periplasm | 3.1.1.5 | IGLLOCOK_04669 | -
__Ecoli_panGEMs__PLIPA1A180pp: Phospholipase A1 (phosphatidate, n-C18:0) (periplasm) | 1,2-dioctadecanoyl-sn-glycerol 3-phosphate + H2O => 2-octadecanoyl-sn-glycerol 3-phosphate + octadecanoate | periplasm | - | IGLLOCOK_03522 | -
__Ecoli_panGEMs__PLIPA1G180pp: Phospholipase A1 (phosphatidylglycerol, n-C18:0) (periplasm) | Phosphatidylglycerol (dioctadecanoyl, n-C18:0) + H2O => 2-Acyl-sn-glycero-3-phosphoglycerol (n-C18:0) + hydron + octadecanoate | periplasm | - | IGLLOCOK_03522 | -
__Ecoli_panGEMs__PLIPA2G180pp: Phospholipase A2 (phosphatidylglycerol, n-C18:0) (periplasm) | Phosphatidylglycerol (dioctadecanoyl, n-C18:0) + H2O => 1-octadecanoyl-sn-glycero-3-phospho-(1'-sn-glycerol)(1-) + hydron + octadecanoate | periplasm | - | IGLLOCOK_03522 | -
LPLIPAL1G180pp: Lysophospholipase L1 (2-acylglycerophosphoglycerol, n-C18:0) (periplasm) | 1-octadecanoyl-sn-glycero-3-phospho-(1'-sn-glycerol)(1-) + H2O => sn-glycero-3-phosphoglycerol(1-) + hydron + octadecanoate | periplasm | - | IGLLOCOK_04669 | -
__Ecoli_panGEMs__CLPNS181pp: Cardiolipin synthase (periplasmic, n-C18:1) | 2 Phosphatidylglycerol (dioctadec-11-enoyl, n-C18:1) <=> Cardiolipin (tetraoctadec-11-enoyl, n-C18:1) + glycerol | periplasm | - | IGLLOCOK_00742 or IGLLOCOK_00188 | -
__Ecoli_panGEMs__CLPNH181pp: Cardiolipin hydrolase (periplasm, n-C18:1) | Cardiolipin (tetraoctadec-11-enoyl, n-C18:1) + H2O => 1,2-dioctadec-11-enoyl-sn-glycerol 3-phosphate + Phosphatidylglycerol (dioctadec-11-enoyl, n-C18:1) + hydron | periplasm | - | - | -
__Ecoli_panGEMs__PLIPA1A181pp: Phospholipase A1 (phosphatidate, n-C18:1) (periplasm) | 1,2-dioctadec-11-enoyl-sn-glycerol 3-phosphate + H2O => 2-octadec-11-enoyl-sn-glycerol 3-phosphate + oleate | periplasm | - | IGLLOCOK_03522 | -
__Ecoli_panGEMs__PLIPA2A181pp: Phospholipase A2 (phosphatidate, n-C18:1) (periplasm) | 1,2-dioctadec-11-enoyl-sn-glycerol 3-phosphate + H2O => 1-octadec-11-enoyl-sn-glycerol 3-phosphate + hydron + oleate | periplasm | - | IGLLOCOK_03522 | -
__Ecoli_panGEMs__LPLIPAL1A181pp: Lysophospholipase L1 (2-acylglycerophosphotidate, n-C18:1) (periplasm) | 1-octadec-11-enoyl-sn-glycerol 3-phosphate + H2O => sn-glycerol 3-phosphate(2-) + hydron + oleate | periplasm | - | IGLLOCOK_04669 | -
__Ecoli_panGEMs__PAPA181pp: Phosphatidate phosphatase (periplasmic, n-C18:1) | 1,2-dioctadec-11-enoyl-sn-glycerol 3-phosphate + H2O => 1,2-di-[(11Z)-octadecenoyl]glycerol + phosphate | periplasm | - | IGLLOCOK_00776 | -
__Ecoli_panGEMs__PLIPA1G181pp: Phospholipase A1 (phosphatidylglycerol, n-C18:1) (periplasm) | Phosphatidylglycerol (dioctadec-11-enoyl, n-C18:1) + H2O => 2-Acyl-sn-glycero-3-phosphoglycerol (n-C18:1) + hydron + oleate | periplasm | - | IGLLOCOK_03522 | -
__Ecoli_panGEMs__PLIPA2G181pp: Phospholipase A2 (phosphatidylglycerol, n-C18:1) (periplasm) | Phosphatidylglycerol (dioctadec-11-enoyl, n-C18:1) + H2O => 1-Acyl-sn-glycero-3-phosphoglycerol (n-C18:1) + hydron + oleate | periplasm | - | IGLLOCOK_03522 | -
__Ecoli_panGEMs__LPLIPAL1G181pp: Lysophospholipase L1 (2-acylglycerophosphoglycerol, n-C18:1) (periplasm) | 1-Acyl-sn-glycero-3-phosphoglycerol (n-C18:1) + H2O => sn-glycero-3-phosphoglycerol(1-) + hydron + oleate | periplasm | - | IGLLOCOK_04669 | -
__Ecoli_panGEMs__CLPNS120pp: Cardiolipin synthase (periplasmic, n-C12:0) | 2 Phosphatidylglycerol (didodecanoyl, n-C12:0) <=> Cardiolipin (tetradodecanoyl, n-C12:0) + glycerol | periplasm | - | IGLLOCOK_00188 or IGLLOCOK_00742 | -
__Ecoli_panGEMs__CLPNH120pp: Cardiolipin hydrolase (periplasm, n-C12:0) | Cardiolipin (tetradodecanoyl, n-C12:0) + H2O => 1,2-didodecanoyl-sn-glycerol 3-phosphate + Phosphatidylglycerol (didodecanoyl, n-C12:0) + hydron | periplasm | - | - | -
__Ecoli_panGEMs__PAPA120pp: Phosphatidate phosphatase (periplasmic, n-C12:0) | 1,2-didodecanoyl-sn-glycerol 3-phosphate + H2O => 1,2-dilauroyl-sn-glycerol + phosphate | periplasm | - | IGLLOCOK_00776 | -
__Ecoli_panGEMs__PLIPA2A120pp: Phospholipase A2 (phosphatidate, n-C12:0) (periplasm) | 1,2-didodecanoyl-sn-glycerol 3-phosphate + H2O => 1-lauroyl-sn-glycerol 3-phosphate(2-) + dodecanoate + hydron | periplasm | - | IGLLOCOK_03522 | -
LPLIPAL1A120pp: Lysophospholipase L1 (2-acylglycerophosphotidate, n-C12:0) (periplasm) | 1-lauroyl-sn-glycerol 3-phosphate(2-) + H2O => dodecanoate + sn-glycerol 3-phosphate(2-) + hydron | periplasm | 3.1.1.5 | IGLLOCOK_04669 | -
__Ecoli_panGEMs__PLIPA1A120pp: Phospholipase A1 (phosphatidate, n-C12:0) (periplasm) | 1,2-didodecanoyl-sn-glycerol 3-phosphate + H2O => 2-dodecanoyl-sn-glycerol 3-phosphate + dodecanoate | periplasm | - | IGLLOCOK_03522 | -
__Ecoli_panGEMs__PLIPA1G120pp: Phospholipase A1 (phosphatidylglycerol, n-C12:0) (periplasm) | Phosphatidylglycerol (didodecanoyl, n-C12:0) + H2O => 2-Acyl-sn-glycero-3-phosphoglycerol (n-C12:0) + dodecanoate + hydron | periplasm | - | IGLLOCOK_03522 | -
__Ecoli_panGEMs__PLIPA2G120pp: Phospholipase A2 (phosphatidylglycerol, n-C12:0) (periplasm) | Phosphatidylglycerol (didodecanoyl, n-C12:0) + H2O => 1-Acyl-sn-glycero-3-phosphoglycerol (n-C12:0) + dodecanoate + hydron | periplasm | - | IGLLOCOK_03522 | -
__Ecoli_panGEMs__LPLIPAL1G120pp: Lysophospholipase L1 (2-acylglycerophosphoglycerol, n-C12:0) (periplasm) | 1-Acyl-sn-glycero-3-phosphoglycerol (n-C12:0) + H2O => dodecanoate + sn-glycero-3-phosphoglycerol(1-) + hydron | periplasm | - | IGLLOCOK_04669 | -
__Ecoli_panGEMs__CLPNS160pp: Cardiolipin synthase (periplasmic, n-C16:0) | 2 Phosphatidylglycerol (dihexadecanoyl, n-C16:0) <=> Cardiolipin (tetrahexadecanoyl, n-C16:0) + glycerol | periplasm | - | IGLLOCOK_00188 or IGLLOCOK_00742 | -
__Ecoli_panGEMs__CLPNH160pp: Cardiolipin hydrolase (periplasm, n-C16:0) | Cardiolipin (tetrahexadecanoyl, n-C16:0) + H2O => Phosphatidylglycerol (dihexadecanoyl, n-C16:0) + hydron + 1,2-dihexadecanoyl-sn-glycerol-3-phosphate(2-) | periplasm | - | - | -
__Ecoli_panGEMs__PLIPA2G160pp: Phospholipase A2 (phosphatidylglycerol, n-C16:0) (periplasm) | Phosphatidylglycerol (dihexadecanoyl, n-C16:0) + H2O => 1-hexadecanoyl-sn-glycero-3-phospho-(1'-sn-glycerol)(1-) + hydron + hexadecanoate | periplasm | - | IGLLOCOK_03522 | -
LPLIPAL1G160pp: Lysophospholipase L1 (2-acylglycerophosphoglycerol, n-C16:0) (periplasm) | 1-hexadecanoyl-sn-glycero-3-phospho-(1'-sn-glycerol)(1-) + H2O => sn-glycero-3-phosphoglycerol(1-) + hydron + hexadecanoate | periplasm | - | IGLLOCOK_04669 | -
__Ecoli_panGEMs__PLIPA1G160pp: Phospholipase A1 (phosphatidylglycerol, n-C16:0) (periplasm) | Phosphatidylglycerol (dihexadecanoyl, n-C16:0) + H2O => 2-Acyl-sn-glycero-3-phosphoglycerol (n-C16:0) + hydron + hexadecanoate | periplasm | - | IGLLOCOK_03522 | -
PAPA160pp: Phosphatidate phosphatase (periplasmic, n-C16:0) | H2O + 1,2-dihexadecanoyl-sn-glycerol-3-phosphate(2-) => 1,2-dipalmitoyl-sn-glycerol + phosphate | periplasm | 3.1.3.4 | IGLLOCOK_00776 | -
PLIPA2A160pp: Phospholipase A2 (phosphatidate, n-C16:0) (periplasm) | H2O + 1,2-dihexadecanoyl-sn-glycerol-3-phosphate(2-) => 1-palmitoyl-sn-glycerol 3-phosphate(2-) + hydron + hexadecanoate | periplasm | 3.1.1.4 | IGLLOCOK_03522 | -
LPLIPAL1A160pp: Lysophospholipase L1 (2-acylglycerophosphotidate, n-C16:0) (periplasm) | 1-palmitoyl-sn-glycerol 3-phosphate(2-) + H2O => sn-glycerol 3-phosphate(2-) + hydron + hexadecanoate | periplasm | 3.1.1.5 | IGLLOCOK_04669 | -
__Ecoli_panGEMs__PLIPA1A160pp: Phospholipase A1 (phosphatidate, n-C16:0) (periplasm) | H2O + 1,2-dihexadecanoyl-sn-glycerol-3-phosphate(2-) => 2-hexadecanoyl-sn-glycerol 3-phosphate + hexadecanoate | periplasm | - | IGLLOCOK_03522 | -
__Ecoli_panGEMs__CLPNS161pp: Cardiolipin synthase (periplasmic, n-C16:1) | 2 Phosphatidylglycerol (dihexadec-9-enoyl, n-C16:1) <=> Cardiolipin (tetrahexadec-9-enoyl, n-C16:1) + glycerol | periplasm | - | IGLLOCOK_00742 or IGLLOCOK_00188 | -
__Ecoli_panGEMs__CLPNH161pp: Cardiolipin hydrolase (periplasm, n-C16:1) | Cardiolipin (tetrahexadec-9-enoyl, n-C16:1) + H2O => 1,2-dihexadec-9-enoyl-sn-glycerol 3-phosphate + Phosphatidylglycerol (dihexadec-9-enoyl, n-C16:1) + hydron | periplasm | - | - | -
__Ecoli_panGEMs__PAPA161pp: Phosphatidate phosphatase (periplasmic, n-C16:1) | 1,2-dihexadec-9-enoyl-sn-glycerol 3-phosphate + H2O => 1,2-di-palmitoleoyl-2-sn-glycerol + phosphate | periplasm | - | IGLLOCOK_00776 | -
__Ecoli_panGEMs__PLIPA2A161pp: Phospholipase A2 (phosphatidate, n-C16:1) (periplasm) | 1,2-dihexadec-9-enoyl-sn-glycerol 3-phosphate + H2O => 1-hexadec-9-enoyl-sn-glycerol 3-phosphate + hydron + palmitoleate | periplasm | - | IGLLOCOK_03522 | -
__Ecoli_panGEMs__LPLIPAL1A161pp: Lysophospholipase L1 (2-acylglycerophosphotidate, n-C16:1) (periplasm) | 1-hexadec-9-enoyl-sn-glycerol 3-phosphate + H2O => sn-glycerol 3-phosphate(2-) + hydron + palmitoleate | periplasm | - | IGLLOCOK_04669 | -
__Ecoli_panGEMs__PLIPA1A161pp: Phospholipase A1 (phosphatidate, n-C16:1) (periplasm) | 1,2-dihexadec-9-enoyl-sn-glycerol 3-phosphate + H2O => 2-hexadec-9-enoyl-sn-glycerol 3-phosphate + palmitoleate | periplasm | - | IGLLOCOK_03522 | -
__Ecoli_panGEMs__PLIPA1G161pp: Phospholipase A1 (phosphatidylglycerol, n-C16:1) (periplasm) | Phosphatidylglycerol (dihexadec-9-enoyl, n-C16:1) + H2O => 2-Acyl-sn-glycero-3-phosphoglycerol (n-C16:1) + hydron + palmitoleate | periplasm | - | IGLLOCOK_03522 | -
__Ecoli_panGEMs__PLIPA2G161pp: Phospholipase A2 (phosphatidylglycerol, n-C16:1) (periplasm) | Phosphatidylglycerol (dihexadec-9-enoyl, n-C16:1) + H2O => 1-Acyl-sn-glycero-3-phosphoglycerol (n-C16:1) + hydron + palmitoleate | periplasm | - | IGLLOCOK_03522 | -
__Ecoli_panGEMs__LPLIPAL1G161pp: Lysophospholipase L1 (2-acylglycerophosphoglycerol, n-C16:1) (periplasm) | 1-Acyl-sn-glycero-3-phosphoglycerol (n-C16:1) + H2O => sn-glycero-3-phosphoglycerol(1-) + hydron + palmitoleate | periplasm | - | IGLLOCOK_04669 | -
__Ecoli_panGEMs__CLPNS140pp: Cardiolipin synthase (periplasmic, n-C14:0) | 2 Phosphatidylglycerol (ditetradecanoyl, n-C14:0) <=> Cardiolipin (tetratetradecanoyl, n-C14:0) + glycerol | periplasm | - | IGLLOCOK_00742 or IGLLOCOK_00188 | -
__Ecoli_panGEMs__CLPNH140pp: Cardiolipin hydrolase (periplasm, n-C14:0) | Cardiolipin (tetratetradecanoyl, n-C14:0) + H2O => Phosphatidylglycerol (ditetradecanoyl, n-C14:0) + hydron + 1,2-dimyrsitoylphosphatidate(2-) | periplasm | - | - | -
PAPA140pp: Phosphatidate phosphatase (periplasmic, n-C14:0) | H2O + 1,2-dimyrsitoylphosphatidate(2-) => 1,2 ditetradecanoylglycerol + phosphate | periplasm | - | IGLLOCOK_00776 | -
__Ecoli_panGEMs__PLIPA2A140pp: Phospholipase A2 (phosphatidate, n-C14:0) (periplasm) | H2O + 1,2-dimyrsitoylphosphatidate(2-) => 1-tetradecanoyl-sn-glycerol 3-phosphate + hydron + tetradecanoate | periplasm | - | IGLLOCOK_03522 | -
__Ecoli_panGEMs__LPLIPAL1A140pp: Lysophospholipase L1 (2-acylglycerophosphotidate, n-C14:0) (periplasm) | 1-tetradecanoyl-sn-glycerol 3-phosphate + H2O => sn-glycerol 3-phosphate(2-) + hydron + tetradecanoate | periplasm | - | IGLLOCOK_04669 | -
__Ecoli_panGEMs__PLIPA1A140pp: Phospholipase A1 (phosphatidate, n-C14:0) (periplasm) | H2O + 1,2-dimyrsitoylphosphatidate(2-) => 2-tetradecanoyl-sn-glycerol 3-phosphate + tetradecanoate | periplasm | - | IGLLOCOK_03522 | -
__Ecoli_panGEMs__CLPNS141pp: Cardiolipin synthase (periplasmic, n-C14:1) | 2 Phosphatidylglycerol (ditetradec-7-enoyl, n-C14:1) <=> Cardiolipin (tetratetradec-7-enoyl, n-C14:1) + glycerol | periplasm | - | IGLLOCOK_00742 or IGLLOCOK_00188 | -
__Ecoli_panGEMs__CLPNH141pp: Cardiolipin hydrolase (periplasm, n-C14:1) | Cardiolipin (tetratetradec-7-enoyl, n-C14:1) + H2O => 1,2-ditetradec-7-enoyl-sn-glycerol 3-phosphate + Phosphatidylglycerol (ditetradec-7-enoyl, n-C14:1) + hydron | periplasm | - | - | -
__Ecoli_panGEMs__PAPA141pp: Phosphatidate phosphatase (periplasmic, n-C14:1) | 1,2-ditetradec-7-enoyl-sn-glycerol 3-phosphate + H2O => 1,2-di-(7Z-tetradecenoyl)-sn-glycerol + phosphate | periplasm | - | IGLLOCOK_00776 | -
__Ecoli_panGEMs__PLIPA2A141pp: Phospholipase A2 (phosphatidate, n-C14:1) (periplasm) | 1,2-ditetradec-7-enoyl-sn-glycerol 3-phosphate + H2O => 1-tetradec-7-enoyl-sn-glycerol 3-phosphate + hydron + myristoleate | periplasm | - | IGLLOCOK_03522 | -
__Ecoli_panGEMs__LPLIPAL1A141pp: Lysophospholipase L1 (2-acylglycerophosphotidate, n-C14:1) (periplasm) | 1-tetradec-7-enoyl-sn-glycerol 3-phosphate + H2O => sn-glycerol 3-phosphate(2-) + hydron + myristoleate | periplasm | - | IGLLOCOK_04669 | -
__Ecoli_panGEMs__PLIPA1A141pp: Phospholipase A1 (phosphatidate, n-C14:1) (periplasm) | 1,2-ditetradec-7-enoyl-sn-glycerol 3-phosphate + H2O => 2-tetradec-7-enoyl-sn-glycerol 3-phosphate + myristoleate | periplasm | - | IGLLOCOK_03522 | -
__Ecoli_panGEMs__PLIPA1G141pp: Phospholipase A1 (phosphatidylglycerol, n-C14:1) (periplasm) | Phosphatidylglycerol (ditetradec-7-enoyl, n-C14:1) + H2O => 2-Acyl-sn-glycero-3-phosphoglycerol (n-C14:1) + hydron + myristoleate | periplasm | - | IGLLOCOK_03522 | -
__Ecoli_panGEMs__PLIPA2G141pp: Phospholipase A2 (phosphatidylglycerol, n-C14:1) (periplasm) | Phosphatidylglycerol (ditetradec-7-enoyl, n-C14:1) + H2O => 1-Acyl-sn-glycero-3-phosphoglycerol (n-C14:1) + hydron + myristoleate | periplasm | - | IGLLOCOK_03522 | -
__Ecoli_panGEMs__LPLIPAL1G141pp: Lysophospholipase L1 (2-acylglycerophosphoglycerol, n-C14:1) (periplasm) | 1-Acyl-sn-glycero-3-phosphoglycerol (n-C14:1) + H2O => sn-glycero-3-phosphoglycerol(1-) + hydron + myristoleate | periplasm | - | IGLLOCOK_04669 | -
__Ecoli_panGEMs__PGPP141pp: Phosphatidylglycerol phosphate phosphatase (periplasm, n-C14:1) | Phosphatidylglycerophosphate (ditetradec-7-enoyl, n-C14:1) + H2O => Phosphatidylglycerol (ditetradec-7-enoyl, n-C14:1) + phosphate | periplasm | - | IGLLOCOK_04588 or IGLLOCOK_00776 | -
__Ecoli_panGEMs__PGPP160pp: Phosphatidylglycerol phosphate phosphatase (periplasm, n-C16:0) | Phosphatidylglycerophosphate (dihexadecanoyl, n-C16:0) + H2O => Phosphatidylglycerol (dihexadecanoyl, n-C16:0) + phosphate | periplasm | - | IGLLOCOK_04588 or IGLLOCOK_00776 | -
__Ecoli_panGEMs__PGPP180pp: Phosphatidylglycerol phosphate phosphatase (periplasm, n-C18:0) | Phosphatidylglycerophosphate (dioctadecanoyl, n-C18:0) + H2O => Phosphatidylglycerol (dioctadecanoyl, n-C18:0) + phosphate | periplasm | - | IGLLOCOK_04588 or IGLLOCOK_00776 | -
PLIPA1E180pp: Phospholipase A1 (phosphatidylethanolamine, n-C18:0) (periplasm) | H2O + 1,2-distearoylphosphatidylethanolamine zwitterion => 2-octadecanoyl-sn-glycero-3-phosphoethanolamine + hydron + octadecanoate | periplasm | 3.1.1.32 | IGLLOCOK_03522 | -
__Ecoli_panGEMs__LPLIPAL2A141: Lysophospholipase L2 (2-acylglycerophosphotidate, n-C14:1) | 2-tetradec-7-enoyl-sn-glycerol 3-phosphate + H2O => sn-glycerol 3-phosphate(2-) + 2 hydron + myristoleate | cytosol | - | IGLLOCOK_03526 | -
GPDDA3: Glycerophosphodiester phosphodiesterase (Glycerophosphoserine) | sn-glycero-3-phosphoserine(1-) + H2O => sn-glycerol 3-phosphate(2-) + hydron + L-serine | cytosol | 3.1.4.46 | IGLLOCOK_03111 | -
__Ecoli_panGEMs__PLIPA2E141pp: Phospholipase A2 (phosphatidylethanolamine, n-C14:1) (periplasm) | Phosphatidylethanolamine (ditetradec-7-enoyl, n-C14:1) + H2O => 1-Acyl-sn-glycero-3-phosphoethanolamine (n-C14:1) + hydron + myristoleate | periplasm | - | IGLLOCOK_03522 | -
__Ecoli_panGEMs__LPLIPAL1E141pp: Lysophospholipase L1 (2-acylglycerophosphoethanolamine, n-C14:1) (periplasm) | 1-Acyl-sn-glycero-3-phosphoethanolamine (n-C14:1) + H2O => glycerophosphatidylethanolamine + hydron + myristoleate | periplasm | - | IGLLOCOK_04669 | -
GPDDA2pp: Glycerophosphodiester phosphodiesterase (Glycerophosphoethanolamine) | glycerophosphatidylethanolamine + H2O => ethanolaminium(1+) + sn-glycerol 3-phosphate(2-) + hydron | periplasm | 3.1.4.2, 3.1.4.46 | IGLLOCOK_01881 | -
__Ecoli_panGEMs__PLIPA2E181pp: Phospholipase A2 (phosphatidylethanolamine, n-C18:1) (periplasm) | Phosphatidylethanolamine (dioctadec-11-enoyl, n-C18:1) + H2O => 1-Acyl-sn-glycero-3-phosphoethanolamine (n-C18:1) + hydron + oleate | periplasm | - | IGLLOCOK_03522 | -
__Ecoli_panGEMs__LPLIPAL1E181pp: Lysophospholipase L1 (2-acylglycerophosphoethanolamine, n-C18:1) (periplasm) | 1-Acyl-sn-glycero-3-phosphoethanolamine (n-C18:1) + H2O => glycerophosphatidylethanolamine + hydron + oleate | periplasm | - | IGLLOCOK_04669 | -
__Ecoli_panGEMs__PLIPA2E140pp: Phospholipase A2 (phosphatidylethanolamine, n-C14:0) (periplasm) | Phosphatidylethanolamine (ditetradecanoyl, n-C14:0) + H2O => 1-myristoyl-sn-glycero-3-phosphoethanolamine zwitterion + hydron + tetradecanoate | periplasm | - | IGLLOCOK_03522 | -
LPLIPAL1E140pp: Lysophospholipase L1 (2-acylglycerophosphoethanolamine, n-C14:0) (periplasm) | 1-myristoyl-sn-glycero-3-phosphoethanolamine zwitterion + H2O => glycerophosphatidylethanolamine + hydron + tetradecanoate | periplasm | - | IGLLOCOK_04669 | -
PLIPA2E160pp: Phospholipase A2 (phosphatidylethanolamine, n-C16:0) (periplasm) | H2O + 1,2-dihexadecanoyl-sn-glycero-3-phosphoethanolamine zwitterion => 1-hexadecanoyl-sn-glycero-3-phosphoethanolamine zwitterion + hydron + hexadecanoate | periplasm | - | IGLLOCOK_03522 | -
LPLIPAL1E160pp: Lysophospholipase L1 (2-acylglycerophosphoethanolamine, n-C16:0) (periplasm) | 1-hexadecanoyl-sn-glycero-3-phosphoethanolamine zwitterion + H2O => glycerophosphatidylethanolamine + hydron + hexadecanoate | periplasm | - | IGLLOCOK_04669 | -
__Ecoli_panGEMs__PGPP120pp: Phosphatidylglycerol phosphate phosphatase (periplasm, n-C14:0) | Phosphatidylglycerophosphate (didodecanoyl, n-C12:0) + H2O => Phosphatidylglycerol (didodecanoyl, n-C12:0) + phosphate | periplasm | - | IGLLOCOK_04588 or IGLLOCOK_00776 | -
__Ecoli_panGEMs__PGPP181pp: Phosphatidylglycerol phosphate phosphatase (periplasm, n-C18:1) | Phosphatidylglycerophosphate (dioctadec-11-enoyl, n-C18:1) + H2O => Phosphatidylglycerol (dioctadec-11-enoyl, n-C18:1) + phosphate | periplasm | - | IGLLOCOK_04588 or IGLLOCOK_00776 | -
LPLIPAL2E160: Lysophospholipase L2 (2-acylglycerophosphoethanolamine, n-C16:0) | 2-hexadecanoyl-sn-glycero-3-phosphoethanolamine zwitterion + H2O => glycerophosphatidylethanolamine + hydron + hexadecanoate | cytosol | 3.1.1.5 | IGLLOCOK_03526 | -
__Ecoli_panGEMs__LPLIPAL2G140: Lysophospholipase L2 (2-acylglycerophosphoglycerol, n-C14:0) | 2-Acyl-sn-glycero-3-phosphoglycerol (n-C14:0) + H2O => sn-glycero-3-phosphoglycerol(1-) + hydron + tetradecanoate | cytosol | - | IGLLOCOK_03526 | -
__Ecoli_panGEMs__LPLIPAL2G160: Lysophospholipase L2 (2-acylglycerophosphoglycerol, n-C16:0) | 2-Acyl-sn-glycero-3-phosphoglycerol (n-C16:0) + H2O => sn-glycero-3-phosphoglycerol(1-) + hydron + hexadecanoate | cytosol | - | IGLLOCOK_03526 | -
__Ecoli_panGEMs__LPLIPAL2G120: Lysophospholipase L2 (2-acylglycerophosphoglycerol, n-C12:0) | 2-Acyl-sn-glycero-3-phosphoglycerol (n-C12:0) + H2O => dodecanoate + sn-glycero-3-phosphoglycerol(1-) + hydron | cytosol | - | IGLLOCOK_03526 | -
__Ecoli_panGEMs__PGPP161pp: Phosphatidylglycerol phosphate phosphatase (periplasm, n-C16:1) | Phosphatidylglycerophosphate (dihexadec-9-enoyl, n-C16:1) + H2O => Phosphatidylglycerol (dihexadec-9-enoyl, n-C16:1) + phosphate | periplasm | - | IGLLOCOK_04588 or IGLLOCOK_00776 | -
__Ecoli_panGEMs__PLIPA1E141pp: Phospholipase A1 (phosphatidylethanolamine, n-C14:1) (periplasm) | Phosphatidylethanolamine (ditetradec-7-enoyl, n-C14:1) + H2O => 2-Acyl-sn-glycero-3-phosphoethanolamine (n-C14:1) + hydron + myristoleate | periplasm | - | IGLLOCOK_03522 | -
__Ecoli_panGEMs__LPLIPAL2E120: Lysophospholipase L2 (2-acylglycerophosphoethanolamine, n-C12:0) | 2-Acyl-sn-glycero-3-phosphoethanolamine (n-C12:0) + H2O => dodecanoate + glycerophosphatidylethanolamine + hydron | cytosol | - | IGLLOCOK_03526 | -
__Ecoli_panGEMs__PLIPA2E120pp: Phospholipase A2 (phosphatidylethanolamine, n-C12:0) (periplasm) | Phosphatidylethanolamine (didodecanoyl, n-C12:0) + H2O => PE(12:0/0:0) + dodecanoate + hydron | periplasm | - | IGLLOCOK_03522 | -
LPLIPAL1E120pp: Lysophospholipase L1 (2-acylglycerophosphoethanolamine, n-C12:0) (periplasm) | PE(12:0/0:0) + H2O => dodecanoate + glycerophosphatidylethanolamine + hydron | periplasm | - | IGLLOCOK_04669 | -
__Ecoli_panGEMs__LPLIPAL2A120: Lysophospholipase L2 (2-acylglycerophosphotidate, n-C12:0) | 2-dodecanoyl-sn-glycerol 3-phosphate + H2O => dodecanoate + sn-glycerol 3-phosphate(2-) + 2 hydron | cytosol | - | IGLLOCOK_03526 | -
__Ecoli_panGEMs__PLIPA2E161pp: Phospholipase A2 (phosphatidylethanolamine, n-C16:1) (periplasm) | Phosphatidylethanolamine (dihexadec-9enoyl, n-C16:1) + H2O => 1-Acyl-sn-glycero-3-phosphoethanolamine (n-C16:1) + hydron + palmitoleate | periplasm | - | IGLLOCOK_03522 | -
__Ecoli_panGEMs__LPLIPAL1E161pp: Lysophospholipase L1 (2-acylglycerophosphoethanolamine, n-C16:1) (periplasm) | 1-Acyl-sn-glycero-3-phosphoethanolamine (n-C16:1) + H2O => glycerophosphatidylethanolamine + hydron + palmitoleate | periplasm | - | IGLLOCOK_04669 | -
PLIPA2E180pp: Phospholipase A2 (phosphatidylethanolamine, n-C18:0) (periplasm) | H2O + 1,2-distearoylphosphatidylethanolamine zwitterion => 1-stearoyl-sn-glycero-3-phosphoethanolamine + hydron + octadecanoate | periplasm | - | IGLLOCOK_03522 | -
LPLIPAL1E180pp: Lysophospholipase L1 (2-acylglycerophosphoethanolamine, n-C18:0) (periplasm) | 1-stearoyl-sn-glycero-3-phosphoethanolamine + H2O => glycerophosphatidylethanolamine + hydron + octadecanoate | periplasm | - | IGLLOCOK_04669 | -
__Ecoli_panGEMs__LPLIPAL2A140: Lysophospholipase L2 (2-acylglycerophosphotidate, n-C14:0) | 2-tetradecanoyl-sn-glycerol 3-phosphate + H2O => sn-glycerol 3-phosphate(2-) + 2 hydron + tetradecanoate | cytosol | - | IGLLOCOK_03526 | -
__Ecoli_panGEMs__LPLIPAL2A160: Lysophospholipase L2 (2-acylglycerophosphotidate, n-C16:0) | 2-hexadecanoyl-sn-glycerol 3-phosphate + H2O => sn-glycerol 3-phosphate(2-) + 2 hydron + hexadecanoate | cytosol | - | IGLLOCOK_03526 | -
__Ecoli_panGEMs__LPLIPAL2A161: Lysophospholipase L2 (2-acylglycerophosphotidate, n-C16:1) | 2-hexadec-9-enoyl-sn-glycerol 3-phosphate + H2O => sn-glycerol 3-phosphate(2-) + 2 hydron + palmitoleate | cytosol | - | IGLLOCOK_03526 | -
__Ecoli_panGEMs__LPLIPAL2A180: Lysophospholipase L2 (2-acylglycerophosphotidate, n-C18:0) | 2-octadecanoyl-sn-glycerol 3-phosphate + H2O => sn-glycerol 3-phosphate(2-) + 2 hydron + octadecanoate | cytosol | - | IGLLOCOK_03526 | -
__Ecoli_panGEMs__LPLIPAL2A181: Lysophospholipase L2 (2-acylglycerophosphotidate, n-C18:1) | 2-octadec-11-enoyl-sn-glycerol 3-phosphate + H2O => sn-glycerol 3-phosphate(2-) + 2 hydron + oleate | cytosol | - | IGLLOCOK_03526 | -